One subsystem of KBase model GCF_000005845.2, a genome-scale metabolic model of Escherichia coli str. K-12 substr. MG1655: 13 reactions and 13 genes.
The model file names no subsystems; reactions are grouped by the subsystem or pathway that their identifiers have in BiGG, VMH, KEGG or MetaCyc, so a group may be only a fragment of its pathway.

- ATP + D-fructose-1-phosphate ⇌ ADP + H+ + D-fructose-1,6-bisphosphate in the cytosol. ATP:D-fructose-1-phosphate 6-phosphotransferase (EC 2.7.1.56), encoded by fruK.
- NAD + Sorbitol 6-phosphate ⇌ NADH + H+ + D-fructose-6-phosphate in the cytosol. D-sorbitol-6-phosphate:NAD 2-oxidoreductase (EC 1.1.1.140), encoded by srlD.
- D-fructose-1-phosphate ⇌ Glycerone-phosphate + D-Glyceraldehyde in the cytosol. D-Fructose 1-phosphate D-glyceraldehyde-3-phosphate-lyase (EC 4.1.2.13), encoded by fbaA.
- L-Fuculose1-phosphate ⇌ Glycerone-phosphate + L-Lactaldehyde in the cytosol. L-Fuculose-1-phosphate lactaldehyde-lyase (EC 4.1.2.17), encoded by fucA.
- L-Rhamnulose 1-phosphate ⇌ Glycerone-phosphate + L-Lactaldehyde in the cytosol. L-Rhamnulose-1-phosphate lactaldehyde-lyase (EC 4.1.2.19), encoded by rhaD.
- NADP + GDP-L-fucose ⇌ NADPH + H+ + GDP-4-dehydro-D-rhamnose in the cytosol. GDP-L-fucose:NADP+ 4-oxidoreductase (3,5-epimerizing) (EC 1.1.1.271), encoded by fcl.
- L-Fucose ⇌ L-Fuculose in the cytosol. L-fucose aldose-ketose-isomerase (EC 5.3.1.25, 5.3.1.3), encoded by fucI.
- ATP + L-Fuculose ⇌ ADP + H+ + L-Fuculose1-phosphate in the cytosol. ATP:L-fuculose 1-phosphotransferase (EC 2.7.1.51), encoded by fucK.
- L-Rhamnose ⇌ L-Rhamnulose in the cytosol. L-Rhamnose ketol-isomerase (EC 5.3.1.14), encoded by rhaA.
- ATP + L-Rhamnulose ⇌ ADP + H+ + L-Rhamnulose 1-phosphate in the cytosol. ATP:L-rhamnulose 1-phosphotransferase (EC 2.7.1.5), encoded by rhaB.
- D-mannose-6-phosphate ⇌ D-Mannose1-phosphate in the cytosol. D-Mannose 6-phosphate 1,6-phosphomutase (EC 5.4.2.8), encoded by cpsG.
- GDP + D-Mannose1-phosphate ⇌ Phosphate + GDP-mannose in the cytosol. GDP:D-mannose-1-phosphate guanylyltransferase (EC 2.7.7.22), encoded by cpsB.
- GDP-mannose → H2O + GDP-4-dehydro-D-rhamnose in the cytosol. GDP-mannose 4,6-hydro-lyase (GDP-4-dehydro-6-deoxy-D-mannose-forming) (EC 4.2.1.47), encoded by gmd.

Genes: gmd, fucK, fruK, fucA, rhaB, srlD, fbaA, cpsB, fcl, fucI, rhaA, rhaD, cpsG

Subsystem: Fructose and mannose metabolism